One subsystem of Lactobacillus animalis strain P38 (Tjmoutinho/Lactobacillus), a genome-scale metabolic model of Ligilactobacillus animalis: 18 reactions and 5 genes.
The model file names no subsystems; reactions are grouped by the subsystem or pathway that their identifiers have in BiGG, VMH, KEGG or MetaCyc, so a group may be only a fragment of its pathway.

1. Dodecanoyl-[acyl-carrier protein]:malonyl-CoA C-acyltransferase(decarboxylating, oxoacyl- and enoyl-reducing), EC 1.3.1.9, 2.3.1.86
   NADH + 2 H+ + (2E)-Dodecenoyl-[acp] => NAD + Dodecanoyl-ACP  (cytosol)
   Genes: 1605_._14_._peg_._690

2. dodecanoyl-[acyl-carrier-protein]:malonyl-[acyl-carrier-protein] C-acyltransferase (decarboxylating), EC 2.3.1.179, 2.3.1.180, 2.3.1.41
   Dodecanoyl-ACP + Malonyl-acyl-carrierprotein- => CO2 + 3-oxotetradecanoyl-acp + ACP  (cytosol)
   Genes: (1605_._14_._peg_._1683 or 1605_._14_._peg_._680) and 1605_._14_._peg_._684

3. [Acyl-carrier-protein] acetyltransferase
   CoA + H+ + hexadecanoyl-acp <=> Palmitoyl-CoA + ACP  (cytosol)
   Genes: 1605_._14_._peg_._682

4. Malonyl-CoA:[acyl-carrier-protein] S-malonyltransferase, EC 2.3.1.39, 2.3.1.85, 2.3.1.86
   H+ + Malonyl-CoA + ACP <=> CoA + Malonyl-acyl-carrierprotein-  (cytosol)
   Genes: 1605_._14_._peg_._682

5. butyryl-[acyl-carrier protein]:malonyl-[acyl-carrier-protein] C-acyltransferase (decarboxylating), EC 2.3.1.179, 2.3.1.180, 2.3.1.41
   Butyryl-ACP + Malonyl-acyl-carrierprotein- => CO2 + 3-Oxohexanoyl-[acp] + ACP  (cytosol)
   Genes: (1605_._14_._peg_._1683 or 1605_._14_._peg_._680) and 1605_._14_._peg_._684

6. acetyl-CoA:[acyl-carrier-protein] S-acetyltransferase, EC 2.3.1.179, 2.3.1.180, 2.3.1.38
   Acetyl-CoA + ACP <=> CoA + Acetyl-ACP  (cytosol)
   Genes: (1605_._14_._peg_._1683 or 1605_._14_._peg_._680) and 1605_._14_._peg_._684

7. Acyl-[acyl-carrier-protein]:malonyl-[acyl-carrier-protein] C-acyltransferase (decarboxylating), EC 2.3.1.179, 2.3.1.180, 2.3.1.41
   Malonyl-acyl-carrierprotein- + Acetyl-ACP => CO2 + Acetoacetyl-ACP + ACP  (cytosol)
   Genes: (1605_._14_._peg_._1683 or 1605_._14_._peg_._680) and 1605_._14_._peg_._684

8. hexanoyl-[acyl-carrier protein]:malonyl-[acyl-carrier-protein] C-acyltransferase (decarboxylating), EC 2.3.1.179, 2.3.1.180, 2.3.1.41
   H+ + Hexanoyl-ACP + Malonyl-acyl-carrierprotein- => CO2 + 3-oxooctanoyl-acp + ACP  (cytosol)
   Genes: (1605_._14_._peg_._1683 or 1605_._14_._peg_._680) and 1605_._14_._peg_._684

9. Decanoyl-[acyl-carrier protein]:malonyl-[acyl-carrier-protein] C-acyltransferase (decarboxylating), EC 2.3.1.179, 2.3.1.180, 2.3.1.41
   Decanoyl-ACP + Malonyl-acyl-carrierprotein- => CO2 + 3-oxododecanoyl-acp + ACP  (cytosol)
   Genes: (1605_._14_._peg_._1683 or 1605_._14_._peg_._680) and 1605_._14_._peg_._684

10. Tetradecanoyl-[acyl-carrier protein]:malonyl-[acyl-carrier-protein] C-acyltransferase (decarboxylating), EC 2.3.1.179, 2.3.1.180, 2.3.1.41
   Myristoyl-ACP + Malonyl-acyl-carrierprotein- => CO2 + 3-oxohexadecanoyl-acp + ACP  (cytosol)
   Genes: (1605_._14_._peg_._1683 or 1605_._14_._peg_._680) and 1605_._14_._peg_._684

11. Octanoyl-[acyl-carrier protein]:malonyl-[acyl-carrier-protein] C-acyltransferase (decarboxylating), EC 2.3.1.179, 2.3.1.180, 2.3.1.41
   Octanoyl-ACP + Malonyl-acyl-carrierprotein- => CO2 + 3-oxodecanoyl-acp + ACP  (cytosol)
   Genes: (1605_._14_._peg_._1683 or 1605_._14_._peg_._680) and 1605_._14_._peg_._684

12. Decanoyl-[acyl-carrier protein]:malonyl-CoA C-acyltransferase(decarboxylating, oxoacyl- and enoyl-reducing), EC 1.3.1.9, 2.3.1.86
   NADH + 2 H+ + (2E)-Decenoyl-[acp] => NAD + Decanoyl-ACP  (cytosol)
   Genes: 1605_._14_._peg_._690

13. Butyryl-[acyl-carrier protein]:malonyl-CoA C-acyltransferase(decarboxylating, oxoacyl- and enoyl-reducing), EC 1.3.1.9, 2.3.1.86
   NADH + 2 H+ + But-2-enoyl-[acyl-carrier protein] => NAD + Butyryl-ACP  (cytosol)
   Genes: 1605_._14_._peg_._690

14. rxn07579, EC 1.3.1.-, 1.3.1.9
   NADH + H+ + (2E)-Octadecenoyl-[acp] <=> NAD + Stearoyl-[acyl-carrier protein]  (cytosol)
   Genes: 1605_._14_._peg_._690

15. Octanoyl-[acyl-carrier protein]:malonyl-CoA C-acyltransferase(decarboxylating, oxoacyl- and enoyl-reducing), EC 1.3.1.9, 2.3.1.86
   NADH + H+ + (2E)-Octenoyl-[acp] => NAD + Octanoyl-ACP  (cytosol)
   Genes: 1605_._14_._peg_._690

16. Hexadecanoyl-[acyl-carrier protein]:malonyl-CoA C-acyltransferase(decarboxylating, oxoacyl- and enoyl-reducing), EC 1.3.1.9, 2.3.1.86
   NADH + H+ + (2E)-Hexadecenoyl-[acp] => NAD + hexadecanoyl-acp  (cytosol)
   Genes: 1605_._14_._peg_._690

17. Tetradecanoyl-[acyl-carrier protein]:malonyl-CoA C-acyltransferase(decarboxylating, oxoacyl- and enoyl-reducing), EC 1.3.1.9, 2.3.1.86
   NADH + 2 H+ + (2E)-Tetradecenoyl-[acp] => NAD + Myristoyl-ACP  (cytosol)
   Genes: 1605_._14_._peg_._690

18. Hexanoyl-[acyl-carrier protein]:malonyl-CoA C-acyltransferase(decarboxylating, oxoacyl- and enoyl-reducing), EC 1.3.1.9, 2.3.1.86
   NADH + H+ + (2E)-Hexenoyl-[acp] => NAD + Hexanoyl-ACP  (cytosol)
   Genes: 1605_._14_._peg_._690

Subsystem: Fatty acid biosynthesis